starch degradation in an organism or community that the file does not name
Subsystem of Model Exported from COBRA Toolbox (emilpaulitz/PCM), a genome-scale metabolic model of an organism or community that the file does not name. It holds 5 reactions and 3 genes.

reaction | equation | compartment | EC | gene rule | PMID
bAMY1_h: amylase | H2O, water + Starch, X+5 glucose units -> Maltose + Starch, X+3 glucose units | chloroplast | 3.2.1.1, 3.2.1.2 | - | -
DPE12_h: disproportionating enzyme | Maltose + Starch, X+1 glucose units -> Glucose + Starch, X+2 glucose units | chloroplast | 2.4.1.25 | LOC116248016 | -
DPE13_h: disproportionating enzyme | Maltose + Starch, X+2 glucose units -> Glucose + Starch, X+3 glucose units | chloroplast | 2.4.1.25 | LOC116248016 | -
DPE11_h: disproportionating enzyme | 2 Starch, X+3 glucose units -> Glucose + Starch, X+5 glucose units | chloroplast | 2.4.1.25 | LOC116248016 | -
StP1_h: (starch) phosphorylase | Orthophosphate + Starch, X+2 glucose units -> Glucose 1-phosphate + Starch, X+1 glucose units | chloroplast | 3.2.1.1, 2.4.1.1 | At1g69830 and At3g46970 | -

Genes: LOC116248016, At1g69830, At3g46970